One subsystem of 16bestgem Ectocarpus sp7, a genome-scale metabolic model of Ectocarpus: 3 reactions and 6 genes.

reaction | equation | compartment | EC | gene rule | PMID
p-aminobenzoate:hexaprenyldiphosphate heaxaprenyltransferase | all-trans-hexaprenyl diphosphate + 4-aminobenzoate => 3-all trans-hexaprenyl-4-aminobenzoate + diphosphate | cytosol | - | (Ec_14_006605_1) or (Ec_14_006600_1) or (Ec_00_007350_1) or (Ec_00_007360_1) | -
3-demethylubiquinol-6 3-O-methyltransferase | S-adenosyl-L-methionine + 3-demethylubiquinol-6 => ubiquinol-6 + H+ + S-adenosyl-L-homocysteine | cytosol | - | Ec_02_003340_1 | -
RXN3O-54 | 2-all trans-hexaprenyl-6-methoxyhydroquinone + S-adenosyl-L-methionine => H+ + 2-all-trans-hexaprenyl-6-methoxy-3-methyl-1,4-benzoquinol + S-adenosyl-L-homocysteine | cytosol | - | Ec_08_006620_1 | -

Genes: Ec_14_006605_1, Ec_14_006600_1, Ec_00_007350_1, Ec_00_007360_1, Ec_02_003340_1, Ec_08_006620_1

Subsystem: ubiquinol-6 biosynthesis from 4-aminobenzoate (yeast)